Model Exported from COBRA Toolbox (emilpaulitz/PCM): MetaCyc:mevalonate pathway I (eukaryotes and bacteria)
Organism: an organism or community that the file does not name
3 reactions and 9 genes.

1. isopentenyl-diphosphate Delta3-Delta2-isomerase, EC 5.3.3.2
   [PR0101] Isopentenyl_diphosphate <=> Dimethylallyl_diphosphate  (chloroplast)
   Genes: EPI10_014385

2. (R)-mevalonate:NADP+ oxidoreductase (CoA acylating), EC 1.1.1.34
   2 NADP+ + CoA + 2 H+, proton + (R)-Mevalonate <=> 2 NADPH + (S)-3-Hydroxy-3-methylglutaryl-CoA  (chloroplast)
   Genes: EPI10_029480 or lcl_SMMG02000002.1_prot_KAA3482595.1_494 or lcl_SMMG02000002.1_prot_KAA3482602.1_501 or lcl_SMMG02000007.1_prot_KAA3468018.1_113 or lcl_SMMG02000009.1_prot_KAA3463054.1_3558
   Note: Imported from aragem model, gpr from Uniprot

3. acetyl-CoA:acetoacetyl-CoA C-acetyltransferase (thioester-hydrolysing, carboxymethyl-forming), EC 2.3.3.10
   H2O, water + [FA0705] CoA 2:0 [Acetyl coenzyme A] + Acetoacetyl-CoA => CoA + (S)-3-Hydroxy-3-methylglutaryl-CoA  (chloroplast)
   Genes: Potri.003G120300 or Potri.001G111700 or Potri.003G120400
   Note: Evidence and GPR from Uniprot or BRENDA

Genes: EPI10_014385, EPI10_029480, lcl_SMMG02000002.1_prot_KAA3482595.1_494, lcl_SMMG02000002.1_prot_KAA3482602.1_501, lcl_SMMG02000007.1_prot_KAA3468018.1_113, lcl_SMMG02000009.1_prot_KAA3463054.1_3558, Potri.003G120300, Potri.001G111700, Potri.003G120400